AGORA2 Escherichia coli 95 0941: Vitamin B6 metabolism
Organism: Escherichia coli 95 0941
15 reactions and 18 genes.

1. Erythrose 4-phosphate dehydrogenase (E4PD), EC 1.2.1.72
   D-Erythrose 4-phosphate + H2O + NAD+ ⇌ 4-Phospho-D-erythronate + 2 H+ + NADH  (cytosol)
   Genes: 869674.3.2641.peg

2. Erythronate 4-phosphate (4per) dehydrogenase (PERD), EC 1.1.1.290
   4-Phospho-D-erythronate + NAD+ ⇌ H+ + NADH + 2-Oxo-3-hydroxy-4-phosphobutanoate  (cytosol)
   Genes: 869674.3.3601_3.peg

3. O-Phospho-4-hydroxy-L-threonine:2-oxoglutarate aminotransferase (OHPBAT), EC 2.6.1.52
   L-glutamate + 2-Oxo-3-hydroxy-4-phosphobutanoate ⇌ 2-Oxoglutarate + O-Phospho-4-hydroxy-L-threonine  (cytosol)
   Genes: 869674.3.2169.peg

4. 4-Hydroxy-L-threonine synthase (4HTHRS), EC 4.2.3.1
   H2O + O-Phospho-4-hydroxy-L-threonine → 4-Hydroxy-L-threonine + phosphate  (cytosol)
   Genes: WP_000781067.1 or EC950941_RS0106120

5. NAD-dependent threonine 4-phosphate dehydrogenase (PHTHRDH), EC 1.1.1.262
   NAD+ + O-Phospho-4-hydroxy-L-threonine ⇌ 2-Amino-3-oxo-4-phosphonooxybutyrate + H+ + NADH  (cytosol)
   Genes: 869674.3.1234_6.peg

6. 4-hydroxythreonine-4-phosphate dehydrogenase (AMOPBHL), EC 1.1.1.262
   2-Amino-3-oxo-4-phosphonooxybutyrate + H+ → 3-Amino-2-oxopropyl phosphate + CO2  (cytosol)
   Genes: EC950941_RS0106360

7. pyridoxine 5-phosphate synthase (PDX5PSYN), EC 2.6.99.2
   3-Amino-2-oxopropyl phosphate + 1-deoxy-D-xylulose 5-phosphate → 2 H2O + H+ + Pyridoxine 5-phosphate + phosphate  (cytosol)
   Genes: 869674.3.3829.peg

8. Pyridoxine 5-Phosphate Oxidase (PDX5PO), EC 1.4.3.5
   O2 + Pyridoxine 5-phosphate → Hydrogen peroxide + Pyridoxal 5-phosphate  (cytosol)
   Genes: 869674.3.2913.peg

9. Pyridoxal 5-Phosphate Phosphatase (PYDXPP), EC 3.1.3.74
   H2O + Pyridoxal 5-phosphate → phosphate + Pyridoxal  (cytosol)
   Genes: 869674.3.1979_16.peg

10. Pyridoxal Kinase (PYDXK), EC 2.7.1.35
   ATP + Pyridoxal → ADP + H+ + Pyridoxal 5-phosphate  (cytosol)
   Genes: 869674.3.2911_11.peg or 869674.3.3682_11.peg

11. pyridoxine 5-phosphate oxidase (anaerboic (PDX5PO2), EC 1.4.3.5
   NAD+ + Pyridoxine 5-phosphate → H+ + NADH + Pyridoxal 5-phosphate  (cytosol)

12. 4-(phosphonooxy)threonine:NAD oxidoreductase (POTOR)
   NAD+ + O-Phospho-4-hydroxy-L-threonine ⇌ 3-Amino-2-oxopropyl phosphate + CO2 + NADH  (cytosol)
   Genes: EC950941_RS0106360

13. Pyridoxamine Kinase (PYDAMK), EC 2.7.1.35
   ATP + Pyridoxamine → ADP + H+ + Pyridoxamine 5-phosphate  (cytosol)
   Genes: (WP_000789751.1 or EC950941_RS0114635 or EC950941_RS0118515) or (EC950941_RS0106115 or WP_000241660.1)

14. Pyridoxamine 5-Phosphate Oxidase (PYAM5POr), EC 1.4.3.5
   H2O + O2 + Pyridoxamine 5-phosphate → Hydrogen peroxide + Ammonium + Pyridoxal 5-phosphate  (cytosol)
   Genes: EC950941_RS0114645

15. Pyridoxine Kinase (PYDXNK), EC 2.7.1.35
   ATP + Pyridoxine → ADP + H+ + Pyridoxine 5-phosphate  (cytosol)
   Genes: (EC950941_RS0118515 or WP_000789751.1 or EC950941_RS0114635) or (EC950941_RS0106115 or WP_000241660.1)

Genes: WP_000781067.1, EC950941_RS0106120, EC950941_RS0106360, 869674.3.2641.peg, 869674.3.2169.peg, 869674.3.2913.peg, 869674.3.3829.peg, 869674.3.3601_3.peg, 869674.3.1234_6.peg, EC950941_RS0114645, WP_000789751.1, EC950941_RS0114635, EC950941_RS0118515, EC950941_RS0106115, WP_000241660.1, 869674.3.2911_11.peg, 869674.3.3682_11.peg, 869674.3.1979_16.peg